Nicotinate and nicotinamide metabolism in Gemmiger formicilis
Subsystem of 745368.0 (lanl/friendlyNets), a genome-scale metabolic model of Gemmiger formicilis. It holds 14 reactions and 10 genes.
The model file names no subsystems; reactions are grouped by the subsystem or pathway that their identifiers have in BiGG, VMH, KEGG or MetaCyc, so a group may be only a fragment of its pathway.

1. Nicotinamide-D-ribonucleotide amidohydrolase (rxn01669_c0), EC 3.5.1.42
   Nicotinamide ribonucleotide + H2O ⇌ Nicotinate ribonucleotide + NH3  (cytosol)
   Genes: WP_270460590.1

2. ATP:nicotinamide-nucleotide adenylyltransferase (rxn02155_c0), EC 2.7.7.1, 2.7.7.18
   ATP + Nicotinate ribonucleotide ⇌ Deamido-NAD + PPi  (cytosol)
   Genes: WP_270460472.1

3. deamido-NAD+:ammonia ligase (AMP-forming) (rxn00138_c0), EC 6.3.1.5, 6.3.5.1
   ATP + NH3 + Deamido-NAD → NAD + PPi + AMP + 2 H+  (cytosol)
   Genes: WP_270459351.1

4. Nicotinate D-ribonucleotide:diphosphate phosphoribosyltransferase (rxn01265_c0), EC 2.4.2.11
   PPi + Nicotinate ribonucleotide ⇌ PRPP + Niacin  (cytosol)
   Genes: WP_270461398.1

5. Nicotinate-nucleotide:pyrophosphate phosphoribosyltransferase (carboxylating) (rxn02402_c0), EC 2.4.2.19
   H+ + PRPP + Quinolinate → CO2 + PPi + Nicotinate ribonucleotide  (cytosol)
   Genes: WP_270461776.1

6. nicotinic acid mononucleotide pyrophosphorylase (rxn08981_c0), EC 2.4.2.11, 6.3.4.21
   H2O + ATP + PRPP + Niacin → ADP + Phosphate + PPi + H+ + Nicotinate ribonucleotide  (cytosol)
   Genes: WP_270461398.1

7. Nicotinate D-ribonucleoside:orthophosphate ribosyltransferase (rxn01647_c0), EC 2.4.2.1
   Nicotinate D-ribonucleoside + Phosphate ⇌ H+ + Niacin + Ribose 1-phosphate  (cytosol)
   Genes: deoD [WP_147610781.1]

8. N-Ribosylnicotinamide:orthophosphate ribosyltransferase (rxn01646_c0), EC 2.4.2.1
   N-Ribosylnicotinamide + Phosphate ⇌ H+ + Nicotinamide + Ribose 1-phosphate  (cytosol)
   Genes: deoD [WP_147610781.1]

9. Nicotinamide amidohydrolase (rxn00938_c0), EC 3.5.1.19, 3.5.1.4
   Nicotinamide + H2O → Niacin + NH3  (cytosol)
   Genes: WP_270459441.1

10. ATP:nicotinamide-nucleotide adenylyltransferase (rxn00105_c0), EC 2.7.7.1, 2.7.7.18
   ATP + Nicotinamide ribonucleotide → NAD + PPi  (cytosol)
   Genes: WP_270460472.1

11. ATP:NAD+ 2'-phosphotransferase (rxn00077_c0), EC 2.7.1.23
   ATP + NAD → NADP + ADP + H+  (cytosol)
   Genes: WP_270459324.1

12. L-aspartate:oxygen oxidoreductase (rxn00338_c0), EC 1.4.3.16
   O2 + L-Aspartate → H2O2 + H+ + Iminoaspartate  (cytosol)
   Genes: WP_270461851.1

13. glycerone phosphate:iminosuccinate alkyltransferase (cyclizing) (rxn02988_c0), EC 2.5.1.72
   Glycerone-phosphate + Iminoaspartate → Quinolinate + 2 H2O + Phosphate  (cytosol)
   Genes: WP_270461774.1

14. NADP+ 2'-phosphohydrolase (rxn00088_c0), EC 3.1.3.-, 3.1.3.2
   H2O + NADP → NAD + Phosphate  (cytosol)